One subsystem of Bifidobacterium longum infantis ATCC 15697 (SysBioengLab/iLR578), a genome-scale metabolic model of Bifidobacterium longum subsp. infantis: 4 reactions and 3 genes.

1. N-acetylglutamate synthase, EC 2.3.1.1
   Acetyl-CoA + L-glutamate(1-) → N-acetyl-L-glutamate(2-) + CoA + H+  (cytoplasm)
   Genes: Blon_1880
   KEGG R00259

2. N-acetyl-g-glutamyl-phosphate reductase, EC 1.2.1.38
   2-acetamido-5-oxopentanoate + NADP+ + phosphate ⇌ N-acetyl-L-gamma-glutamyl phosphate(3-) + H+ + NADPH  (cytoplasm)
   Genes: Blon_1881
   KEGG R03443

3. L-Glutamate 5-Semialdehyde Dehydratase (Spontaneous)
   L-Glutamate 5-semialdehyde → 1-Pyrroline-5-carboxylate + H2O + H+  (cytoplasm)
   KEGG R03314

4. ornithine carbamoyltransferase, EC 2.1.3.3
   Carbamoyl phosphate + Ornithine ⇌ L-citrulline + H+ + phosphate  (cytoplasm)
   Genes: Blon_1877
   KEGG R01398

Subsystem: Urea cycle